Inositol phosphate metabolism in Escherichia coli O104 H4 str 11 02030
Subsystem of AGORA2 Escherichia coli O104 H4 str 11 02030, a genome-scale metabolic model of Escherichia coli O104 H4 str 11 02030, version 2.01. It holds 11 reactions and 10 genes.

reaction | equation | compartment | EC | gene rule | PMID
HMR_6549: 1-Phosphatidyl-1D-Myo-Inositol-3, 4-Bisphosphate 4-Phosphohydrolase | H2O + 1-phosphatidyl-1D-myo-inositol 3,4-bisphosphate(5-) => 1-phosphatidyl-1D-myo-inositol 3-phosphate(3-) + phosphate | cytosol | 3.1.3.66 | BAE56_RS15175 | -
MI145PK: Inositol-1, 4, 5-Trisphosphate 3-Kinase | ATP + 1D-myo-inositol 1,4,5-trisphosphate(6-) => ADP + H+ + 1D-myo-inositol 1,3,4,5-tetrakisphosphate(8-) | cytosol | - | WP_000570540.1 or BAE56_RS21705 | -
MI1345PP: Inositol-1, 3, 4, 5-Trisphosphate 5-Phosphatase | H2O + 1D-myo-inositol 1,3,4,5-tetrakisphosphate(8-) => 1D-myo-inositol 1,3,4-trisphosphate(6-) + phosphate | cytosol | - | WP_000589423.1 | -
MI145PP: Inositol-1, 4, 5-Trisphosphate 5-Phosphatase | H2O + 1D-myo-inositol 1,4,5-trisphosphate(6-) => (1R,2R,3R,4R,5R,6S)-2,3,5,6-tetrahydroxy-4-(phosphonatooxy)cyclohexyl phosphate + phosphate | cytosol | - | WP_000589423.1 | -
MI1PP: Myo-Inositol 1-Phosphatase | H2O + 1D-myo-inositol 1-phosphate(2-) => myo-inositol + phosphate | cytosol | 3.1.3.25 | BAE56_RS04240 | -
MI34PP: Inositol-3, 4-Bisphosphate 4-Phosphatase | H2O + 1D-myo-Inositol 3,4-bisphosphate => 1D-myo-inositol 3-phosphate(2-) + phosphate | cytosol | 3.1.3.66 | BAE56_RS15175 | -
MI3PP: Myo-Inositol 3-Phosphatase | H2O + 1D-myo-inositol 3-phosphate(2-) => myo-inositol + phosphate | cytosol | 3.1.3.25 | BAE56_RS04240 | -
MI4PP: Myo-Inositol 4-Phosphatase | H2O + 1D-myo-inositol 4-phosphate(2-) => myo-inositol + phosphate | cytosol | 3.1.3.25 | BAE56_RS04240 | -
MINOHPPH: myo-Inositol-hexakisphosphate 6-phosphohydrolase | H2O + myo-inositol hexakisphosphate(12-) <=> myo-inositol 1,3,4,5,6-pentakisphosphate(10-) + phosphate | cytosol | - | BAE56_RS16185 or WP_001132955.1 | -
PITPPH: Phosphatidylinositol-3,4,5-trisphosphate 3-phosphohydrolase | H2O + 1-phosphatidyl-1D-myo-inositol 3,4,5-trisphosphate(7-) <=> phosphatidylinositol 4,5-bisphosphate + phosphate | cytosol | - | WP_000491522.1 | -
PMIPPT: ATP:1-phosphatidyl-1D-myo-inositol-4-phosphate 5-phosphotransferase | ATP + 1-phosphatidyl-1D-myo-inositol 4-phosphate(3-) <=> ADP + H+ + phosphatidylinositol 4,5-bisphosphate | cytosol | - | WP_000818618.1 or WP_000193393.1 | -

Genes: BAE56_RS15175, WP_000589423.1, WP_000570540.1, BAE56_RS21705, BAE56_RS04240, BAE56_RS16185, WP_001132955.1, WP_000491522.1, WP_000818618.1, WP_000193393.1